Clostridiales sp. 1_7_47FAA (cgj-tang/MAMBO_MCMC_run): Alanine and Aspartate Metabolism
Organism: unclassified Eubacteriales
8 reactions and 16 genes.
The model file names no subsystems; reactions are grouped by the subsystem or pathway that their identifiers have in BiGG, VMH, KEGG or MetaCyc, so a group may be only a fragment of its pathway.

1. alanine racemase, EC 5.1.1.1
   L-alanine <=> D-alanine  (cytosol)
   Genes: 457421.5.peg.5059

2. D-alanine--D-alanine ligase (EC 6.3.2.4)
   2 D-alanine + ATP => ADP + D-Alanyl-D-alanine + H+ + phosphate  (cytosol)
   Genes: 0000000.0.peg.1254

3. argininosuccinate synthase, reversible, EC 6.3.4.5
   L-aspartate(1-) + ATP + L-citrulline <=> AMP + N(omega)-(L-Arginino)succinate + H+ + Diphosphate  (cytosol)
   Genes: 457421.5.peg.3482

4. asparagine synthase (glutamine-hydrolysing), EC 6.3.5.4
   L-aspartate(1-) + ATP + L-glutamine + H2O => AMP + L-asparagine + L-glutamate(1-) + H+ + Diphosphate  (cytosol)
   Genes: 457421.5.peg.4885

5. L-Asparagine amidohydrolase Alanine and aspartate metabolism / Cyanoamino acid metabolism / Nitrogen metabolism EC:3.5.1.1 EC:3.5.1.38
   L-asparagine + H2O => L-aspartate(1-) + Ammonium  (cytosol)
   Genes: 457421.5.peg.3296 or 457421.5.peg.5300

6. asparagine synthetase, EC 6.3.1.1
   L-aspartate(1-) + ATP + Ammonium => AMP + L-asparagine + H+ + Diphosphate  (cytosol)
   Genes: 457421.5.peg.3577

7. L-aspartase, EC 4.3.1.1
   L-aspartate(1-) => Fumarate + Ammonium  (cytosol)
   Genes: 457421.5.peg.1187 or 457421.5.peg.3992 or 457421.5.peg.4971

8. aspartate transaminase, EC 2.6.1.1
   2-Oxoglutarate + L-aspartate(1-) <=> L-glutamate(1-) + Oxaloacetate  (cytosol)
   Genes: 457421.5.peg.2319 or 457421.5.peg.4082 or 457421.5.peg.4268 or 457421.5.peg.4860 or 457421.5.peg.5459 or 457421.5.peg.5487

Genes: 0000000.0.peg.1254, 457421.5.peg.5059, 457421.5.peg.3482, 457421.5.peg.4885, 457421.5.peg.3577, 457421.5.peg.1187, 457421.5.peg.3992, 457421.5.peg.4971, 457421.5.peg.2319, 457421.5.peg.4082, 457421.5.peg.4268, 457421.5.peg.4860, 457421.5.peg.5459, 457421.5.peg.5487, 457421.5.peg.3296, 457421.5.peg.5300